Metabolic pathways - Ruegeria sp. THAF33 (part 9 of 9)
KEGG pathway rut01100
Organism: Ruegeria sp. THAF33 (Prokaryotes > Bacteria > Alphaproteobacteria > Ruegeria)
Genes are placed on KEGG's reference pathway by orthology. The organism may not use every step.

Further reactions
* D-Glucosamine <=> D-Glucosamine 6-phosphate. ATP + D-Glucosamine <=> ADP + D-Glucosamine 6-phosphate (R01961, EC 2.7.1.8). Catalysed by glucosamine kinase: gspK (FIU92_20510).
* O-Acetyl-L-homoserine <=> L-Homocysteine. O-Acetyl-L-homoserine + Thiosulfate + Thioredoxin + H+ <=> L-Homocysteine + Sulfite + Thioredoxin disulfide + Acetate (R02026). Catalysed by O-acetylhomoserine (thiol)-lyase: mdeA2.
* Imidazole-4-acetaldehyde <=> Imidazole-4-acetate. Imidazole-4-acetaldehyde + NAD+ + H2O <=> Imidazole-4-acetate + NADH + H+ (R04065, EC 1.2.1.3). Catalysed by aldehyde dehydrogenase (NAD+): aldA2, ald3, puuC2.
* N-Methylhistamine <=> Methylimidazole acetaldehyde. N-Methylhistamine + H2O + Oxygen <=> Methylimidazole acetaldehyde + Ammonia + Hydrogen peroxide (R04674, EC 1.4.3.4). Catalysed by monoamine oxidase: puo.
* (S)-Lactaldehyde <=> (S)-Lactate. (S)-Lactaldehyde + NAD+ + H2O <=> (S)-Lactate + NADH + H+ (R01446, EC 1.2.1.22). Catalysed by lactaldehyde dehydrogenase / glycolaldehyde dehydrogenase: aldA1.
* Nicotinamide-beta-riboside <=> Nicotinamide. Nicotinamide-beta-riboside + Orthophosphate <=> Nicotinamide + alpha-D-Ribose 1-phosphate (R02294, EC 2.4.2.1). Catalysed by purine-nucleoside phosphorylase: deoD.
* Nicotinamide-beta-riboside <=> Nicotinamide D-ribonucleotide. Nicotinamide D-ribonucleotide + H2O <=> Nicotinamide-beta-riboside + Orthophosphate (R02323, EC 3.1.3.5). Catalysed by 5'/3'-nucleotidase: surE; 5'-nucleotidase / UDP-sugar diphosphatase: yfkN2.
* Nicotinamide D-ribonucleotide <=> NAD+. NAD+ + H2O <=> AMP + Nicotinamide D-ribonucleotide (R00103, EC 3.6.1.22, 3.6.1.9). Catalysed by NAD+ diphosphatase: nudC; nucleoside triphosphate diphosphatase: mazG.
* Nicotinamide D-ribonucleotide <=> NAD+. ATP + Nicotinamide D-ribonucleotide <=> Diphosphate + NAD+ (R00137, EC 2.7.7.18). Catalysed by nicotinate-nucleotide adenylyltransferase: nadD.
* Nicotinamide D-ribonucleotide <=> Nicotinate D-ribonucleotide. Nicotinamide D-ribonucleotide + H2O <=> Nicotinate D-ribonucleotide + Ammonia (R02322, EC 3.5.1.42). Catalysed by nicotinamide-nucleotide amidase: pncC1 (FIU92_08605).
* 2-Dehydro-3-deoxy-L-rhamnonate <=> 2,4-Diketo-3-deoxy-L-fuconate. 2-Dehydro-3-deoxy-L-rhamnonate + NAD+ <=> 2,4-Diketo-3-deoxy-L-fuconate + NADH + H+ (R11339, EC 1.1.1.401). Catalysed by 2-dehydro-3-deoxy-L-rhamnonate dehydrogenase (NAD+): fabG1 (FIU92_00170).
* Deoxycytidine <=> Deoxyuridine. Deoxycytidine + H2O <=> Deoxyuridine + Ammonia (R02485, EC 3.5.4.5). Catalysed by cytidine deaminase: cdd.
* Deoxyuridine <=> dUMP. ATP + Deoxyuridine <=> ADP + dUMP (R02099, EC 2.7.1.21). Catalysed by thymidine kinase: tdk.
* Deoxyuridine <=> dUMP. dUMP + H2O <=> Deoxyuridine + Orthophosphate (R02102, EC 3.1.3.5, 3.1.3.89). Catalysed by 5'/3'-nucleotidase: surE; 5'-nucleotidase: FIU92_16615; 5'-nucleotidase / UDP-sugar diphosphatase: yfkN2.
* Deoxyuridine <=> Uracil. Deoxyuridine + Orthophosphate <=> Uracil + 2-Deoxy-D-ribose 1-phosphate (R02484, EC 2.4.2.4, 2.4.2.1). Catalysed by thymidine phosphorylase: deoA; purine-nucleoside phosphorylase: deoD.
* (R)-Lactaldehyde <=> Methylglyoxal. (R)-Lactaldehyde + NAD+ <=> Methylglyoxal + NADH + H+ (R02527, EC 1.1.1.79). Catalysed by glyoxylate/hydroxypyruvate reductase: ghrA1, ghrA2.
* (R)-S-Lactoylglutathione <=> Methylglyoxal. (R)-S-Lactoylglutathione <=> Glutathione + Methylglyoxal (R02530, EC 4.4.1.5). Catalysed by lactoylglutathione lyase: FIU92_01100, gloA (FIU92_10440).
* beta-D-Fructose 6-phosphate <=> alpha-D-Glucose 6-phosphate. alpha-D-Glucose 6-phosphate <=> beta-D-Fructose 6-phosphate (R02740, EC 5.3.1.9). Catalysed by glucose-6-phosphate isomerase: pgi.
* 2-Deoxy-D-ribose 1-phosphate <=> 2-Deoxy-D-ribose 5-phosphate (R02749, EC 5.4.2.7). Catalysed by phosphopentomutase: deoB.
* 2-Deoxy-D-ribose 5-phosphate <=> D-Glyceraldehyde 3-phosphate. 2-Deoxy-D-ribose 5-phosphate <=> D-Glyceraldehyde 3-phosphate + Acetaldehyde (R01066, EC 4.1.2.4). Catalysed by deoxyribose-phosphate aldolase: deoC (FIU92_15090).
* 2-Deoxy-D-ribose 5-phosphate <=> Deoxyribose. 2-Deoxy-D-ribose 5-phosphate + ADP <=> Deoxyribose + ATP (R02750, EC 2.7.1.15). Catalysed by ribokinase: rbsK.
* 3-Oxoacyl-[acyl-carrier protein] <=> (3R)-3-Hydroxyacyl-[acyl-carrier protein]. (3R)-3-Hydroxyacyl-[acyl-carrier protein] + NADP+ <=> 3-Oxoacyl-[acyl-carrier protein] + NADPH + H+ (R02767, EC 1.1.1.100). Catalysed by 3-oxoacyl-[acyl-carrier protein] reductase: fabG5, fabG7, fabG8, tsaC2.
* (3R)-3-Hydroxyacyl-[acyl-carrier protein] <=> trans-2,3-Dehydroacyl-[acyl-carrier protein]. (3R)-3-Hydroxyacyl-[acyl-carrier protein] <=> trans-2,3-Dehydroacyl-[acyl-carrier protein] + H2O (R10208, EC 4.2.1.59). Catalysed by 3-hydroxyacyl-[acyl-carrier protein] dehydratase / trans-2-decenoyl-[acyl-carrier protein] isomerase: fabA; 3-hydroxyacyl-[acyl-carrier-protein] dehydratase: fabZ.
* UDP-N-acetylmuramoyl-L-alanine <=> UDP-N-acetylmuramoyl-L-alanyl-D-glutamate. ATP + UDP-N-acetylmuramoyl-L-alanine + D-Glutamate <=> ADP + Orthophosphate + UDP-N-acetylmuramoyl-L-alanyl-D-glutamate (R02783, EC 6.3.2.9). Catalysed by UDP-N-acetylmuramoylalanine--D-glutamate ligase: murD (FIU92_11410).
* UDP-N-acetylmuramoyl-L-alanyl-gamma-D-glutamyl-L-lysine <=> UDPMurNAc(oyl-L-Ala-D-gamma-Glu-L-Lys-D-Ala-D-Ala). ATP + UDP-N-acetylmuramoyl-L-alanyl-gamma-D-glutamyl-L-lysine + D-Alanyl-D-alanine <=> ADP + Orthophosphate + UDPMurNAc(oyl-L-Ala-D-gamma-Glu-L-Lys-D-Ala-D-Ala) (R04573, EC 6.3.2.10). Catalysed by UDP-N-acetylmuramoyl-tripeptide--D-alanyl-D-alanine ligase: murF.
* UDPMurNAc(oyl-L-Ala-D-gamma-Glu-L-Lys-D-Ala-D-Ala) <=> MurAc(oyl-L-Ala-D-gamma-Glu-L-Lys-D-Ala-D-Ala)-diphospho-undecaprenol. UDPMurNAc(oyl-L-Ala-D-gamma-Glu-L-Lys-D-Ala-D-Ala) + di-trans,poly-cis-Undecaprenyl phosphate <=> UMP + MurAc(oyl-L-Ala-D-gamma-Glu-L-Lys-D-Ala-D-Ala)-diphospho-undecaprenol (R05629, EC 2.7.8.13). Catalysed by phospho-N-acetylmuramoyl-pentapeptide-transferase: mraY.
* MurAc(oyl-L-Ala-D-gamma-Glu-L-Lys-D-Ala-D-Ala)-diphospho-undecaprenol <=> Undecaprenyl-diphospho-N-acetylmuramoyl-(N-acetylglucosamine)-L-alanyl-gamma-D-glutamyl-L-lysyl-D-alanyl-D-alanine. MurAc(oyl-L-Ala-D-gamma-Glu-L-Lys-D-Ala-D-Ala)-diphospho-undecaprenol + UDP-N-acetyl-alpha-D-glucosamine <=> Undecaprenyl-diphospho-N-acetylmuramoyl-(N-acetylglucosamine)-L-alanyl-gamma-D-glutamyl-L-lysyl-D-alanyl-D-alanine + UDP (R05662, EC 2.4.1.227). Catalysed by UDP-N-acetylglucosamine--N-acetylmuramyl-(pentapeptide) pyrophosphoryl-undecaprenol N-acetylglucosamine transferase: murG.
* XTP <=> Xanthosine 5'-phosphate. XTP + H2O <=> Xanthosine 5'-phosphate + Diphosphate (R02720, EC 3.6.1.66). Catalysed by XTP/dITP diphosphohydrolase: FIU92_16420.
* 5-Hydroxyindoleacetaldehyde <=> Serotonin. Serotonin + H2O + Oxygen <=> 5-Hydroxyindoleacetaldehyde + Ammonia + Hydrogen peroxide (R02908, EC 1.4.3.4). Catalysed by monoamine oxidase: puo.
* Pantetheine <=> Pantetheine 4'-phosphate. ATP + Pantetheine <=> ADP + Pantetheine 4'-phosphate (R02971, EC 2.7.1.33). Catalysed by type III pantothenate kinase: coaX.
* UDP-N-acetylmuramoyl-L-alanine <=> UDP-N-acetylmuramate. ATP + UDP-N-acetylmuramate + L-Alanine <=> ADP + Orthophosphate + UDP-N-acetylmuramoyl-L-alanine (R03193, EC 6.3.2.8). Catalysed by UDP-N-acetylmuramate--alanine ligase: murC (FIU92_11380).
* 4-Trimethylammoniobutanal <=> 4-Trimethylammoniobutanoate. 4-Trimethylammoniobutanal + NAD+ + H2O <=> 4-Trimethylammoniobutanoate + NADH + H+ (R03283, EC 1.2.1.3). Catalysed by aldehyde dehydrogenase (NAD+): aldA2, ald3, puuC2.
* 2-Carboxy-2,5-dihydro-5-oxofuran-2-acetate <=> 2-Oxo-2,3-dihydrofuran-5-acetate. 2-Carboxy-2,5-dihydro-5-oxofuran-2-acetate <=> 2-Oxo-2,3-dihydrofuran-5-acetate + CO2 (R03470, EC 4.1.1.44). Catalysed by 4-carboxymuconolactone decarboxylase: FIU92_00665, FIU92_10945.
* 2',3'-Cyclic AMP <=> 3'-AMP. 2',3'-Cyclic AMP + H2O <=> 3'-AMP (R03537, EC 3.1.4.16). Catalysed by 2',3'-cyclic-nucleotide 2'-phosphodiesterase / 3'-nucleotidase: yfkN3 (FIU92_10265), yfkN4 (FIU92_14265); 2',3'-cyclic-nucleotide 2'-phosphodiesterase: FIU92_11860.
* 3'-AMP <=> Adenosine. 3'-AMP + H2O <=> Adenosine + Orthophosphate (R01562, EC 3.1.3.6). Catalysed by 2',3'-cyclic-nucleotide 2'-phosphodiesterase / 3'-nucleotidase: yfkN3, yfkN4; 5'/3'-nucleotidase: surE.
* 2',3'-Cyclic UMP <=> 3'-UMP. 2',3'-Cyclic UMP + H2O <=> 3'-UMP (R03538, EC 3.1.4.16). Catalysed by 2',3'-cyclic-nucleotide 2'-phosphodiesterase / 3'-nucleotidase: yfkN3, yfkN4; 2',3'-cyclic-nucleotide 2'-phosphodiesterase: FIU92_11860.
* 3'-UMP <=> Uridine. 3'-UMP + H2O <=> Uridine + Orthophosphate (R01877, EC 3.1.3.6). Catalysed by 2',3'-cyclic-nucleotide 2'-phosphodiesterase / 3'-nucleotidase: yfkN3, yfkN4; 5'/3'-nucleotidase: surE.
* Carbamate <=> Carbamoyl phosphate. ATP + Carbamate <=> ADP + Carbamoyl phosphate (R01395, EC 6.3.5.5). Catalysed by carbamoyl-phosphate synthase large subunit: carB; carbamoyl-phosphate synthase small subunit: carA.
* D-Allose 6-phosphate <=> D-Allulose 6-phosphate (R09030, EC 5.3.1.6). Catalysed by ribose 5-phosphate isomerase B: rpiB.
* L-Selenocysteine <=> L-Alanine + Hydrogen selenide. L-Selenocysteine + Reduced acceptor <=> Hydrogen selenide + L-Alanine + Acceptor (R03599, EC 4.4.1.16). Catalysed by cysteine desulfurase / selenocysteine lyase: sufS2 (FIU92_07755), csd2 (FIU92_20155).
* Hydrogen selenide <=> Selenophosphoric acid. ATP + Hydrogen selenide + H2O <=> AMP + Selenophosphoric acid + Orthophosphate (R03595, EC 2.7.9.3). Catalysed by selenide, water dikinase: selD (FIU92_04650).
* Aminoacetone <=> Methylglyoxal. Aminoacetone + H2O + Oxygen <=> Methylglyoxal + Ammonia + Hydrogen peroxide (R02529, EC 1.4.3.4). Catalysed by monoamine oxidase: puo.
* Glutaminyl-tRNA <=> L-Glutamyl-tRNA(Gln). Glutaminyl-tRNA + L-Glutamate + Orthophosphate + ADP <=> L-Glutamyl-tRNA(Gln) + L-Glutamine + ATP + H2O (R03905, EC 6.3.5.7). Catalysed by aspartyl-tRNA(Asn)/glutamyl-tRNA(Gln) amidotransferase subunit A: gatA1 (FIU92_11965), gatA2 (FIU92_14550); aspartyl-tRNA(Asn)/glutamyl-tRNA(Gln) amidotransferase subunit B: gatB (FIU92_11250); aspartyl-tRNA(Asn)/glutamyl-tRNA(Gln) amidotransferase subunit C: gatC (FIU92_11970).
* 2',3'-Cyclic CMP <=> 3'-CMP. 2',3'-Cyclic CMP + H2O <=> 3'-CMP (R03929, EC 3.1.4.16). Catalysed by 2',3'-cyclic-nucleotide 2'-phosphodiesterase / 3'-nucleotidase: yfkN3, yfkN4; 2',3'-cyclic-nucleotide 2'-phosphodiesterase: FIU92_11860.
* 3'-CMP <=> Cytidine. 3'-CMP + H2O <=> Cytidine + Orthophosphate (R02370, EC 3.1.3.6). Catalysed by 2',3'-cyclic-nucleotide 2'-phosphodiesterase / 3'-nucleotidase: yfkN3, yfkN4; 5'/3'-nucleotidase: surE.
* 3-Hydroxyisovaleryl-CoA <=> 3-Methylcrotonyl-CoA. 3-Hydroxyisovaleryl-CoA <=> 3-Methylcrotonyl-CoA + H2O (R04137, EC 4.2.1.17). Catalysed by 3-hydroxyacyl-CoA dehydrogenase / enoyl-CoA hydratase / 3-hydroxybutyryl-CoA epimerase: fadJ.
* 2-Aminoethylphosphonate <=> Phosphonoacetaldehyde. 2-Aminoethylphosphonate + Pyruvate <=> Phosphonoacetaldehyde + L-Alanine (R04152, EC 2.6.1.37). Catalysed by 2-aminoethylphosphonate-pyruvate transaminase: phnW (FIU92_18140).
* alpha-D-Galactosyl-(1->4)-beta-D-galactosyl-(1->4)-beta-D-glucosyl-(1<->1)-ceramide <=> Lactosylceramide. alpha-D-Galactosyl-(1->4)-beta-D-galactosyl-(1->4)-beta-D-glucosyl-(1<->1)-ceramide + H2O <=> D-Galactose + Lactosylceramide (R03618, EC 3.2.1.22). Catalysed by alpha-galactosidase: melA.
* (2S,3S)-3-Hydroxy-2-methylbutanoyl-CoA <=> 2-Methylacetoacetyl-CoA. (2S,3S)-3-Hydroxy-2-methylbutanoyl-CoA + NAD+ <=> 2-Methylacetoacetyl-CoA + NADH + H+ (R04203, EC 1.1.1.35). Catalysed by 3-hydroxyacyl-CoA dehydrogenase / enoyl-CoA hydratase / 3-hydroxybutyryl-CoA epimerase: fadJ.
* (2S,3S)-3-Hydroxy-2-methylbutanoyl-CoA <=> 2-Methylbut-2-enoyl-CoA. (2S,3S)-3-Hydroxy-2-methylbutanoyl-CoA <=> 2-Methylbut-2-enoyl-CoA + H2O (R04204, EC 4.2.1.17). Catalysed by 3-hydroxyacyl-CoA dehydrogenase / enoyl-CoA hydratase / 3-hydroxybutyryl-CoA epimerase: fadJ.
* 2-Methylbut-2-enoyl-CoA <=> (S)-2-Methylbutanoyl-CoA. (S)-2-Methylbutanoyl-CoA + Acceptor <=> 2-Methylbut-2-enoyl-CoA + Reduced acceptor (R03172, EC 1.3.8.7). Catalysed by acyl-CoA dehydrogenase: mmgC4, acrC3, bbsG.
* trans-3-Hydroxy-L-proline <=> 1-Pyrroline-2-carboxylate. trans-3-Hydroxy-L-proline <=> 1-Pyrroline-2-carboxylate + H2O (R04374, EC 4.2.1.77). Catalysed by trans-L-3-hydroxyproline dehydratase: FIU92_20920.
* 3-(3-Hydroxyphenyl)propanoic acid <=> 3-(2,3-Dihydroxyphenyl)propanoate. 3-(3-Hydroxyphenyl)propanoic acid + Oxygen + NADH + H+ <=> 3-(2,3-Dihydroxyphenyl)propanoate + H2O + NAD+ (R06786, EC 1.14.13.127). Catalysed by 3-(3-hydroxy-phenyl)propionate hydroxylase: mhpA.
* Phenylpropanoate <=> cis-3-(Carboxy-ethyl)-3,5-cyclo-hexadiene-1,2-diol. Phenylpropanoate + Oxygen + NADH + H+ <=> cis-3-(Carboxy-ethyl)-3,5-cyclo-hexadiene-1,2-diol + NAD+ (R06782, EC 1.14.12.19). Catalysed by 3-phenylpropionate/trans-cinnamate dioxygenase ferredoxin reductase component: fdr.
* 5-Hydroxyindoleacetaldehyde <=> 5-Hydroxyindoleacetate. 5-Hydroxyindoleacetaldehyde + NAD+ + H2O <=> 5-Hydroxyindoleacetate + H+ + NADH (R04903, EC 1.2.1.3). Catalysed by aldehyde dehydrogenase (NAD+): aldA2, ald3, puuC2.
* 5-Hydroxykynurenamine <=> 4,6-Dihydroxyquinoline. 5-Hydroxykynurenamine + H2O + Oxygen <=> 4,6-Dihydroxyquinoline + Ammonia + Hydrogen peroxide + H2O (R04908, EC 1.4.3.4). Catalysed by monoamine oxidase: puo.
* 5-Hydroxykynurenamine <=> 5-Hydroxykynurenine. 5-Hydroxykynurenamine + CO2 <=> 5-Hydroxykynurenine (R04909, EC 4.1.1.28). Catalysed by aromatic-L-amino-acid/L-tryptophan decarboxylase: ddc.
* Se-Methyl-L-selenocysteine <=> Methaneselenol. Se-Methyl-L-selenocysteine + H2O <=> Pyruvate + Ammonia + Methaneselenol (R09366, EC 4.4.1.1). Catalysed by cystathionine gamma-lyase: mccB.
* L-Selenocystathionine <=> Selenohomocysteine. L-Selenocystathionine + H2O <=> Selenohomocysteine + Ammonia + Pyruvate (R04941, EC 4.4.1.13). Catalysed by cysteine-S-conjugate beta-lyase: patB.
* Selenohomocysteine <=> L-Selenomethionine. Selenohomocysteine + 5-Methyltetrahydropteroyltri-L-glutamate <=> L-Selenomethionine + Tetrahydropteroyltri-L-glutamate (R09365, EC 2.1.1.13, 2.1.1.14). Catalysed by 5-methyltetrahydrofolate--homocysteine methyltransferase: yitJ1, acsE; 5-methyltetrahydropteroyltriglutamate--homocysteine methyltransferase: xecA1.
* L-Selenomethionine <=> Methaneselenol. L-Selenomethionine + H2O <=> Methaneselenol + Ammonia + 2-Oxobutanoate (R04770, EC 4.4.1.1, 4.4.1.11). Catalysed by cystathionine gamma-lyase: mccB; methionine-gamma-lyase: mdeA3.
* L-Selenomethionine <=> Selenomethionyl-tRNA(Met). ATP + L-Selenomethionine + tRNA(Met) <=> AMP + Diphosphate + Selenomethionyl-tRNA(Met) (R04773, EC 6.1.1.10). Catalysed by methionyl-tRNA synthetase: metG1 (FIU92_06285).
* 2',3'-Cyclic GMP <=> Guanosine 3'-phosphate. 2',3'-Cyclic GMP + H2O <=> Guanosine 3'-phosphate (R05135, EC 3.1.4.16). Catalysed by 2',3'-cyclic-nucleotide 2'-phosphodiesterase / 3'-nucleotidase: yfkN3, yfkN4; 2',3'-cyclic-nucleotide 2'-phosphodiesterase: FIU92_11860.
* Guanosine 3'-phosphate <=> Guanosine. Guanosine 3'-phosphate + H2O <=> Guanosine + Orthophosphate (R02148, EC 3.1.3.6). Catalysed by 2',3'-cyclic-nucleotide 2'-phosphodiesterase / 3'-nucleotidase: yfkN3, yfkN4; 5'/3'-nucleotidase: surE.
* Ethanol <=> Acetaldehyde. Ethanol + 2 Ferricytochrome c <=> 2 Ferrocytochrome c + Acetaldehyde + 2 H+ (R05198, EC 1.1.2.8). Catalysed by alcohol dehydrogenase (cytochrome c): qedA (FIU92_21330).
* trans-3-Chloroacrylic acid <=> trans-3-Chloroallyl aldehyde. trans-3-Chloroallyl aldehyde + H2O <=> trans-3-Chloroacrylic acid + 2 H+ (R05237, EC 1.2.1.3). Catalysed by aldehyde dehydrogenase (NAD+): aldA2, ald3, puuC2.
* trans-3-Chloroallyl aldehyde <=> trans-3-Chloro-2-propene-1-ol. trans-3-Chloro-2-propene-1-ol + NAD+ <=> trans-3-Chloroallyl aldehyde + NADH + H+ (R05233, EC 1.1.1.1). Catalysed by S-(hydroxymethyl)glutathione dehydrogenase / alcohol dehydrogenase: flhA1; alcohol dehydrogenase, propanol-preferring: adh.
* cis-3-Chloroacrylic acid <=> cis-3-Chloroallyl aldehyde. cis-3-Chloroallyl aldehyde + H2O <=> cis-3-Chloroacrylic acid + 2 H+ (R05238, EC 1.2.1.3). Catalysed by aldehyde dehydrogenase (NAD+): aldA2, ald3, puuC2.
* cis-3-Chloroallyl aldehyde <=> cis-3-Chloro-2-propene-1-ol. cis-3-Chloro-2-propene-1-ol + NAD+ <=> cis-3-Chloroallyl aldehyde + NADH + H+ (R05234, EC 1.1.1.1). Catalysed by S-(hydroxymethyl)glutathione dehydrogenase / alcohol dehydrogenase: flhA1; alcohol dehydrogenase, propanol-preferring: adh.
* Chloroacetic acid <=> Chloroacetaldehyde. Chloroacetaldehyde + NAD+ + H2O <=> Chloroacetic acid + NADH + H+ (R05286, EC 1.2.1.3). Catalysed by aldehyde dehydrogenase (NAD+): aldA2, ald3, puuC2.
* Chloroacetaldehyde <=> 2-Chloroethanol. 2-Chloroethanol + 2 Ferricytochrome c <=> Chloroacetaldehyde + 2 Ferrocytochrome c + 2 H+ (R05285, EC 1.1.2.8). Catalysed by alcohol dehydrogenase (cytochrome c): qedA.
* Chloroacetic acid <=> Glycolate. Chloroacetic acid + H2O <=> Glycolate + Hydrochloric acid (R05287, EC 3.8.1.2). Catalysed by 2-haloacid dehalogenase: yqaB (FIU92_02930), FIU92_03115.
* Adipyl-CoA <=> 5-Carboxy-2-pentenoyl-CoA. Adipyl-CoA + FAD <=> 5-Carboxy-2-pentenoyl-CoA + FADH2 (R06943, EC 1.3.99.-). Catalysed by acyl-CoA dehydrogenase: mmgC7 (FIU92_22410).
* 4-Chlorocatechol <=> 5-Chloro-2-hydroxymuconic semialdehyde. 4-Chlorocatechol + Oxygen <=> 5-Chloro-2-hydroxymuconic semialdehyde (R05406, EC 1.13.11.2). Catalysed by catechol 2,3-dioxygenase: catE.
* Cobalt-precorrin 3 <=> Cobalt-precorrin 4. Cobalt-precorrin 3 + S-Adenosyl-L-methionine <=> Cobalt-precorrin 4 + S-Adenosyl-L-homocysteine (R05809, EC 2.1.1.131). Catalysed by precorrin-3B C17-methyltransferase / cobalt-factor III methyltransferase: cobJ.
* L-Allothreonine <=> Glycine. L-Allothreonine <=> Glycine + Acetaldehyde (R06171, EC 4.1.2.48). Catalysed by threonine aldolase: ltaE.
* 2-Fluorobenzoate <=> 2-Fluorocyclohexadiene-cis,cis-1,2-diol-1-carboxylate. 2-Fluorobenzoate + NADH + H+ + Oxygen <=> 2-Fluorocyclohexadiene-cis,cis-1,2-diol-1-carboxylate + NAD+ (R08100, EC 1.14.12.10). Catalysed by benzoate/toluate 1,2-dioxygenase subunit alpha: cbdA; benzoate/toluate 1,2-dioxygenase subunit beta: cbdB; benzoate/toluate 1,2-dioxygenase reductase component: benC.
* 3-Fluorobenzoate <=> 5-Fluorocyclohexadiene-cis,cis-1,2-diol-1-carboxylate. 3-Fluorobenzoate + NADH + H+ + Oxygen <=> 5-Fluorocyclohexadiene-cis,cis-1,2-diol-1-carboxylate + NAD+ (R08109, EC 1.14.12.10). Catalysed by benzoate/toluate 1,2-dioxygenase subunit alpha: cbdA; benzoate/toluate 1,2-dioxygenase subunit beta: cbdB; benzoate/toluate 1,2-dioxygenase reductase component: benC.
* 5-Fluorocyclohexadiene-cis,cis-1,2-diol-1-carboxylate <=> 4-Fluorocatechol. 5-Fluorocyclohexadiene-cis,cis-1,2-diol-1-carboxylate + NAD+ <=> 4-Fluorocatechol + NADH + CO2 + H+ (R08112, EC 1.3.1.25). Catalysed by dihydroxycyclohexadiene carboxylate dehydrogenase: novJ.
* 4-Fluorocatechol <=> 3-Fluoro-cis,cis-muconate. 4-Fluorocatechol + Oxygen <=> 3-Fluoro-cis,cis-muconate (R08115, EC 1.13.11.1). Catalysed by catechol 1,2-dioxygenase: npcC.
* 3-Fluoro-cis,cis-muconate <=> 4-Fluoromuconolactone (R08116, EC 5.5.1.1). Catalysed by muconate cycloisomerase: catB1, catB2.
* 4-Fluorobenzoate <=> 4-Fluorocyclohexadiene-cis,cis-1,2-diol-1-carboxylate. 4-Fluorobenzoate + NADH + H+ + Oxygen <=> 4-Fluorocyclohexadiene-cis,cis-1,2-diol-1-carboxylate + NAD+ (R08110, EC 1.14.12.10). Catalysed by benzoate/toluate 1,2-dioxygenase subunit alpha: cbdA; benzoate/toluate 1,2-dioxygenase subunit beta: cbdB; benzoate/toluate 1,2-dioxygenase reductase component: benC.
* 4-Fluorocyclohexadiene-cis,cis-1,2-diol-1-carboxylate <=> 4-Fluorocatechol. 4-Fluorocyclohexadiene-cis,cis-1,2-diol-1-carboxylate + NAD+ <=> 4-Fluorocatechol + NADH + CO2 + H+ (R08113, EC 1.3.1.25). Catalysed by dihydroxycyclohexadiene carboxylate dehydrogenase: novJ.
* Chlorophyll b <=> Chlorophyllide b. Chlorophyllide b + Phytyl diphosphate <=> Chlorophyll b + Diphosphate (R09067, EC 2.5.1.62). Catalysed by chlorophyll/bacteriochlorophyll a synthase: FIU92_10020.
* FADH2 <=> FAD. FADH2 + NAD+ <=> FAD + NADH + H+ (R09748, EC 1.5.1.36). Catalysed by flavin-dependent trigonelline monooxygenase, reductase component: C1-hpah.
* 1D-chiro-Inositol <=> 1-Keto-D-chiro-inositol. 1D-chiro-Inositol + NAD+ <=> 1-Keto-D-chiro-inositol + NADH + H+ (R09951, EC 1.1.1.369). Catalysed by myo-inositol 2-dehydrogenase / D-chiro-inositol 1-dehydrogenase: idhA1, idhA2.
* Linamarin <=> Acetone cyanohydrin. Linamarin + H2O <=> Acetone cyanohydrin + beta-D-Glucose (R10040, EC 3.2.1.21). Catalysed by beta-glucosidase: bglA.
* 2-Dehydro-3-deoxy-L-fuconate <=> 2,4-Diketo-3-deoxy-L-fuconate. 2-Dehydro-3-deoxy-L-fuconate + NAD+ <=> 2,4-Diketo-3-deoxy-L-fuconate + NADH + H+ (R10690, EC 1.1.1.434). Catalysed by 2-dehydro-3-deoxy-L-fuconate 4-dehydrogenase: FIU92_10640.
* Propan-2-ol <=> Acetone. Propan-2-ol + NAD+ <=> Acetone + NADH + H+ (R10703, EC 1.1.1.-). Catalysed by alcohol dehydrogenase: yjmD (FIU92_22090).
* (S)-2-Aminobutanoate <=> 2-Oxobutanoate. (S)-2-Aminobutanoate + 2-Oxoglutarate <=> 2-Oxobutanoate + L-Glutamate (R10991, EC 2.6.1.42). Catalysed by branched-chain amino acid aminotransferase: ilvE1, ilvE3.
* (S)-2-Aminobutanoate <=> gamma-L-Glutamyl-L-2-aminobutyrate. ATP + L-Glutamate + (S)-2-Aminobutanoate <=> ADP + Orthophosphate + gamma-L-Glutamyl-L-2-aminobutyrate (R10993, EC 6.3.2.2). Catalysed by glutamate---cysteine ligase: gshA.
* gamma-L-Glutamyl-L-2-aminobutyrate <=> Ophthalmate. ATP + gamma-L-Glutamyl-L-2-aminobutyrate + Glycine <=> ADP + Orthophosphate + Ophthalmate (R10994, EC 6.3.2.3). Catalysed by glutathione synthase: gshB.
* H. pylori KDO2-lipid IVA <=> Stearoyl-KDO2-lipid IVA. Octadecanoyl-[acyl-carrier protein] + H. pylori KDO2-lipid IVA <=> Stearoyl-KDO2-lipid IVA + Acyl-carrier protein (R12193, EC 2.3.1.-). Catalysed by Kdo2-lipid IVA lauroyltransferase/acyltransferase: htrB.
* Acyl-[acyl-carrier protein] <=> Acyl phosphate. Acyl-[acyl-carrier protein] + Orthophosphate <=> Acyl phosphate + Acyl-carrier protein (R12240, EC 2.3.1.274). Catalysed by phosphate acyltransferase: plsX (FIU92_09035).
* Daidzin <=> Daidzein. Daidzin + H2O <=> Daidzein + beta-D-Glucose (R13051, EC 3.2.1.21). Catalysed by beta-glucosidase: bglA.
* D-Cysteate <=> Pyruvate. D-Cysteate + H2O <=> Pyruvate + HSO3- + Ammonia (R13759). Catalysed by L-cysteate sulfo-lyase: cuyA, dcyD.
* Acyl-[acyl-carrier protein] + Malonyl-[acyl-carrier protein] <=> 3-Oxoacyl-[acyl-carrier protein] + CO2 + Acyl-carrier protein (R02768, EC 2.3.1.179, 2.3.1.41). Catalysed by 3-oxoacyl-[acyl-carrier-protein] synthase I: fabB; 3-oxoacyl-[acyl-carrier-protein] synthase II: fabF2.
* Magnesium protoporphyrin monomethyl ester + S-Adenosyl-L-methionine + H2O <=> 13(1)-Hydroxy-magnesium-protoporphyrin IX 13-monomethyl ester + 5'-Deoxyadenosine + L-Methionine (R06268, EC 1.21.98.3). Catalysed by anaerobic magnesium-protoporphyrin IX monomethyl ester cyclase: rimO1 (FIU92_09980).
* 13(1)-Hydroxy-magnesium-protoporphyrin IX 13-monomethyl ester + S-Adenosyl-L-methionine <=> 13(1)-Oxo-magnesium-protoporphyrin IX 13-monomethyl ester + 5'-Deoxyadenosine + L-Methionine (R06269, EC 1.21.98.3). Catalysed by anaerobic magnesium-protoporphyrin IX monomethyl ester cyclase: rimO1.
* 13(1)-Oxo-magnesium-protoporphyrin IX 13-monomethyl ester + S-Adenosyl-L-methionine <=> Divinylprotochlorophyllide + 5'-Deoxyadenosine + L-Methionine (R06270, EC 1.21.98.3). Catalysed by anaerobic magnesium-protoporphyrin IX monomethyl ester cyclase: rimO1.

Other genes on the map
* FIU92_14185: hypothetical protein [K00404; EC 7.1.1.9]
* FIU92_14180: Cytochrome C oxidase, mono-heme subunit/FixO [K00405]
* ccoP (FIU92_14170): Cbb3-type cytochrome c oxidase subunit CcoP [K00406]
* FIU92_14175: Cbb3-type cytochrome oxidase component FixQ [K00407]
* petA1 (FIU92_15905): Ubiquinol-cytochrome c reductase iron-sulfur subunit [K00411; EC 7.1.1.8]
* petA2 (FIU92_21685): Ubiquinol-cytochrome c reductase iron-sulfur subunit [K00411; EC 7.1.1.8]
* petB (FIU92_15900): Cytochrome b [K00412]
* petC (FIU92_15895): Cytochrome c1 precursor [K00413]
* atpB (FIU92_02525): ATP synthase subunit a [K02108]
* atpG1 (FIU92_02535): ATP synthase subunit b' [K02109]
* atpF (FIU92_02540): ATP synthase subunit b precursor [K02109]
* atpE (FIU92_02530): ATP synthase subunit c [K02110]
* atpA (FIU92_13140): ATP synthase subunit alpha [K02111; EC 7.1.2.2, 7.2.2.1]
* atpD (FIU92_13130): ATP synthase subunit beta [K02112; EC 7.1.2.2, 7.2.2.1]
* atpH (FIU92_13145): ATP synthase subunit delta [K02113]
* atpC (FIU92_13125): ATP synthase epsilon chain [K02114]
* atpG2 (FIU92_13135): ATP synthase gamma chain [K02115]
* ntpA (FIU92_05175): V-type sodium ATPase catalytic subunit A [K02117; EC 7.1.2.2, 7.2.2.1]
* ntpB (FIU92_05145): V-type sodium ATPase subunit B [K02118]
* FIU92_05150: V-type ATP synthase subunit D [K02120]
* FIU92_05165: V-type ATP synthase subunit E [K02121]
* FIU92_05155: V-type ATP synthase subunit I [K02123]
* FIU92_05160: V-type ATP synthase subunit K [K02124]
* ctaG (FIU92_03690): Cytochrome c oxidase assembly protein CtaG [K02258]
* ctaDII (FIU92_05730): Cytochrome c oxidase subunit 1-beta [K02274; EC 7.1.1.9]
* ctaC (FIU92_03675): Cytochrome c oxidase subunit 2 precursor [K02275; EC 7.1.1.9]
* ctaE1 (FIU92_03695): Cytochrome c oxidase subunit 3 [K02276; EC 7.1.1.9]
* cyoC (FIU92_20370): Cytochrome bo(3) ubiquinol oxidase subunit 3 [K02299]
* cyoD (FIU92_20365): Cytochrome bo(3) ubiquinol oxidase subunit 4 [K02300]
* petE (FIU92_19615): Plastocyanin precursor [K02638]
* ftsI (FIU92_11435): Peptidoglycan synthase FtsI [K03587; EC 3.4.16.4]
* pbpG1 (FIU92_16740): Penicillin-binding protein 2D [K03814; EC 2.4.99.28]
* mrcA (FIU92_09280): Penicillin-binding protein 1A [K05366; EC 2.4.99.28, 3.4.16.4]
* pbpF (FIU92_15625): Penicillin-binding protein 1F [K05367; EC 2.4.99.28]
* spoVD (FIU92_01600): Stage V sporulation protein D [K05515; EC 3.4.16.4]
* dacF (FIU92_02160): D-alanyl-D-alanine carboxypeptidase DacF precursor [K07258; EC 3.4.16.4]
* dacC (FIU92_10810): D-alanyl-D-alanine carboxypeptidase DacC precursor [K07258; EC 3.4.16.4]
* dacB (FIU92_13895): D-alanyl-D-alanine carboxypeptidase DacB precursor [K07259; EC 3.4.16.4, 3.4.21.-]
* FIU92_04330: Cytochrome c2 [K08738]
* cycA (FIU92_06090): Cytochrome c2 precursor [K08738]
* FIU92_10105: Cytochrome c-551 precursor [K08738]
* cycM (FIU92_14235): Cytochrome c-552 [K08738]
* FIU92_15560: Cytochrome c-551 precursor [K08738]
* FIU92_15910: Cytochrome c-551 precursor [K08738]
* FIU92_21340: Cytochrome c-550 [K08738]
* FIU92_05070: ASPIC and UnbV [K21162]
* FIU92_20135: SCP-2 sterol transfer family protein [K24843]
* msuD (FIU92_18570): Methanesulfonate monooxygenase [K26058; EC 1.14.14.181]

Modules complete in this genome
* Valine/isoleucine biosynthesis, pyruvate => valine / 2-oxobutanoate => isoleucine (M00019)
* Serine biosynthesis, glycerate-3P => serine (M00020)
* Cysteine biosynthesis, serine => cysteine (M00021)
* Shikimate pathway, phosphoenolpyruvate + erythrose-4P => chorismate (M00022)
* Tryptophan biosynthesis, chorismate => tryptophan (M00023)
* C10-C20 isoprenoid biosynthesis, bacteria (M00364)
* Ornithine biosynthesis, glutamate => ornithine (M00028)
* Pyrimidine degradation, uracil => beta-alanine, thymine => 3-aminoisobutanoate (M00046)
* De novo purine biosynthesis, PRPP + glutamine => IMP (M00048)
* Adenine ribonucleotide biosynthesis, IMP => ADP,ATP (M00049)
* Guanine ribonucleotide biosynthesis, IMP => GDP,GTP (M00050)
* Pyrimidine ribonucleotide biosynthesis, UMP => UDP/UTP,CDP/CTP (M00052)
* Cytochrome c oxidase, cbb3-type (M00156)
* beta-Oxidation, acyl-CoA synthesis (M00086)
* Glucuronate degradation, glucuronate => pyruvate + glyceraldehyde-3P (M00061)
* C1-unit interconversion, prokaryotes (M00140)
* Histidine degradation, histidine => N-formiminoglutamate => glutamate (M00045)
* NADH:quinone oxidoreductase, prokaryotes (M00144)
* Succinate dehydrogenase, prokaryotes (M00149)
* Citrate cycle, first carbon oxidation, oxaloacetate => 2-oxoglutarate (M00010)
* Citrate cycle, second carbon oxidation, 2-oxoglutarate => oxaloacetate (M00011)
* Glycolysis, core module involving three-carbon compounds (M00002)
* Gluconeogenesis, oxaloacetate => fructose-6P (M00003)
* PRPP biosynthesis, ribose-5P => PRPP (M00005)
* NAD biosynthesis, aspartate => quinolinate => NAD (M00115)
* Glutathione biosynthesis, glutamate => glutathione (M00118)
* Pentose phosphate pathway, non-oxidative phase, fructose-6P => ribose-5P (M00007)
* Entner-Doudoroff pathway, glucose-6P => glyceraldehyde-3P + pyruvate (M00008)
* Citrate cycle (TCA cycle, Krebs cycle) (M00009)
* Proline biosynthesis, glutamate => proline (M00015)
* Lysine biosynthesis, succinyl-DAP pathway, aspartate => lysine (M00016)
* Coenzyme A biosynthesis, pantothenate => CoA (M00120)
* Ethylmalonyl pathway (M00373)
* Cobalamin biosynthesis, cobyrinate a,c-diamide => cobalamin (M00122)
* Biotin biosynthesis, pimeloyl-ACP/CoA => biotin (M00123)
* C5 isoprenoid biosynthesis, non-mevalonate pathway (M00096)
* Lycopene biosynthesis, geranylgeranyl-PP => lycopene (M00097)
* Propanoyl-CoA metabolism, propanoyl-CoA => succinyl-CoA (M00741)
* Denitrification, nitrate => nitrogen (M00529)
* Cytochrome bc1 complex respiratory unit (M00151)
* Cytochrome c oxidase, prokaryotes (M00155)
* Galactonate degradation, De Ley-Doudoroff pathway, galactonate => glycerate-3P (M00552)
* Betaine biosynthesis, choline => betaine (M00555)
* Glycine cleavage system (M00621)
* Cytochrome o ubiquinol oxidase (M00417)
* Assimilatory nitrate reduction, nitrate => ammonia (M00531)
* Benzoate degradation, benzoate => catechol / methylbenzoate => methylcatechol (M00551)
* Sulfur oxidation, SOX system, thiosulfate => sulfate (M00595)
* Isoleucine biosynthesis, threonine => 2-oxobutanoate => isoleucine (M00570)
* Pimeloyl-ACP biosynthesis, BioC-BioH pathway, malonyl-ACP => pimeloyl-ACP (M00572)
* F-type ATPase, prokaryotes and chloroplasts (M00157)
* Phosphate acetyltransferase-acetate kinase pathway, acetyl-CoA => acetate (M00579)
* Leucine biosynthesis, 2-oxoisovalerate => 2-oxoisocaproate (M00432)
* Fatty acid biosynthesis, initiation (M00082)
* Fatty acid biosynthesis, elongation (M00083)
* Pyruvate oxidation, pyruvate => acetyl-CoA (M00307)
* CAM (Crassulacean acid metabolism), light (M00169)
* Arginine biosynthesis, ornithine => arginine (M00844)
* dTDP-L-Rha biosynthesis, Glc-1P => dTDP-L-Rha (M00793)
* Lipoic acid biosynthesis, plants and bacteria, octanoyl-ACP => dihydrolipoyl-E2/H (M00881)
* Molybdenum cofactor biosynthesis, GTP => molybdenum cofactor (M00880)
* Proline degradation, proline => glutamate (M00970)
* Guanine ribonucleotide degradation, GMP => Urate (M00959)
* Cobalamin biosynthesis, aerobic, uroporphyrinogen III => precorrin 2 => cobyrinate a,c-diamide (M00925)
* UDP-GlcNAc biosynthesis, prokaryotes, Fru-6P => UDP-GlcNAc (M00909)
* Adenine ribonucleotide degradation, AMP => Urate (M00958)
* UDP-MurNAc biosynthesis, Fru-6P => UDP-MurNAc (M00995)
* Spirilloxanthin biosynthesis, bacteria, lycopene => spirilloxanthin (M01039)
* UDP-GlcA/GalA biosynthesis, UDP-Glc => UDP-GlcA => UDP-GalA (M00999)
* Sulfoquinovose degradation, sulfoquinovose => glucose (M01051)
* GDP-Man biosynthesis, Fru-6P => GDP-Man (M01000)
